Cardiolipin Biosynthesis CL(i-12:0/18:2(9Z,11Z)/a-25:0/i-12:0) (SMP0049218, PW050126)

Organism: Homo sapiens
Category: Disease

Summary
Cardiolipin (CL) is an important component of the inner mitochondrial membrane where it constitutes about 20% of the total lipid composition. It is essential for the optimal function of numerous enzymes that are involved in mitochondrial energy metabolism. (Wikipedia) Cardiolipin biosynthesis occurs mainly in the mitochondria, but there also exists an alternative synthesis route for CDP-diacylglycerol that takes place in the endoplasmic reticulum. This second route may supplement this pathway. All membrane-localized enzymes are coloured dark green in the image. First, dihydroxyacetone phosphate (or glycerone phosphate) from glycolysis is used by the cytosolic enzyme glycerol-3-phosphate dehydrogenase [NAD(+)] to synthesize sn-glycerol 3-phosphate. Second, the mitochondrial outer membrane enzyme glycerol-3-phosphate acyltransferase esterifies an acyl-group to the sn-1 position of sn-glycerol 3-phosphate to form 1-acyl-sn-glycerol 3-phosphate (lysophosphatidic acid or LPA). Third, the enzyme 1-acyl-sn-glycerol-3-phosphate acyltransferase converts LPA into phosphatidic acid (PA or 1,2-diacyl-sn-glycerol 3-phosphate) by esterifying an acyl-group to the sn-2 position of the glycerol backbone. PA is then transferred to the inner mitochondrial membrane to continue cardiolipin synthesis. Fourth, magnesium-dependent phosphatidate cytidylyltransferase catalyzes the conversion of PA into CDP-diacylglycerol. Fifth, CDP-diacylglycerol--glycerol-3-phosphate 3-phosphatidyltransferase synthesizes phosphatidylglycerophosphate (PGP). Sixth, phosphatidylglycerophosphatase and protein-tyrosine phosphatase dephosphorylates PGP to form phosphatidylglycerol (PG). Last, cardiolipin synthase catalyzes the synthesis of cardiolipin by transferring a phosphatidyl group from a second CDP-diacylglycerol to PG. It requires a divalent metal cation cofactor. Newly synthesized cardiolipins undergo remodeling, a process carried out by the enzyme tafazzin. A mutated tafazzin gene disrupts this post-synthetic remodeling and causes Barth syndrome (BTHS), an X-linked human disease (PMID: 16973164). BTHS patients seem to lack acyl specificity and consequently, many potential cardiolipin species can exist (PMID: 16226238).

Steps
1. NADH + Dihydroxyacetone phosphate + Hydrogen Ion => NAD + Glycerol 3-phosphate; catalysed by Glycerol-3-phosphate dehydrogenase [NAD(+)], cytoplasmic (GPD1)
2. Isododecanoyl-CoA + Glycerol 3-phosphate => Coenzyme A + LPA(i-12:0/0:0); catalysed by Glycerol-3-phosphate acyltransferase 1, mitochondrial (GPAM)
3. LPA(i-12:0/0:0) + (9Z,11Z)-Octadecadienoyl-CoA => Coenzyme A + PA(i-12:0/18:2(9Z,11Z)); catalysed by 1-acyl-sn-glycerol-3-phosphate acyltransferase epsilon (AGPAT5)
4. Cytidine triphosphate + PA(i-12:0/18:2(9Z,11Z)) => CDP-DG(i-12:0/18:2(9Z,11Z)) + Pyrophosphate; catalysed by Phosphatidate cytidylyltransferase 2 (CDS2); EC 2.7.7.41
5. CDP-DG(i-12:0/18:2(9Z,11Z)) + Glycerol 3-phosphate => Cytidine monophosphate + PGP(i-12:0/18:2(9Z,11Z)); catalysed by CDP-diacylglycerol--glycerol-3-phosphate 3-phosphatidyltransferase, mitochondrial (PGS1); EC 2.7.8.5
6. PGP(i-12:0/18:2(9Z,11Z)) + Water => PG(i-12:0/18:2(9Z,11Z)) + Phosphate; catalysed by Phosphatidylglycerophosphatase and protein-tyrosine phosphatase 1 (PTPMT1)
7. CDP-DG(a-25:0/i-12:0) + PG(i-12:0/18:2(9Z,11Z)) => Cytidine monophosphate + CL(i-12:0/18:2(9Z,11Z)/a-25:0/i-12:0); catalysed by Cardiolipin synthase (CRLS1)

Linked pathways
Glycolysis via Dihydroxyacetone phosphate

Proteins
Phosphatidate cytidylyltransferase 2 (CDS2, O95674); Cardiolipin synthase (CRLS1, Q9UJA2); CDP-diacylglycerol--glycerol-3-phosphate 3-phosphatidyltransferase, mitochondrial (PGS1, Q32NB8); Glycerol-3-phosphate acyltransferase 1, mitochondrial (GPAM, Q9HCL2); Glycerol-3-phosphate dehydrogenase [NAD(+)], cytoplasmic (GPD1, P21695); Phosphatidylglycerophosphatase and protein-tyrosine phosphatase 1 (PTPMT1, Q8WUK0); 1-acyl-sn-glycerol-3-phosphate acyltransferase epsilon (AGPAT5, Q9NUQ2)

Metabolites
(9Z,11Z)-Octadecadienoyl-CoA; CDP-DG(a-25:0/i-12:0); CDP-DG(i-12:0/18:2(9Z,11Z)); CL(i-12:0/18:2(9Z,11Z)/a-25:0/i-12:0); Coenzyme A; Cytidine monophosphate; Cytidine triphosphate; Dihydroxyacetone phosphate; Glycerol 3-phosphate; Hydrogen Ion; Isododecanoyl-CoA; LPA(i-12:0/0:0); NAD; NADH; PA(i-12:0/18:2(9Z,11Z)); PG(i-12:0/18:2(9Z,11Z)); PGP(i-12:0/18:2(9Z,11Z)); Phosphate; Pyrophosphate; Water

References
PMID 16678169, PMID 21173190, PMID 22409430, PMID 18238778, PMID 16460752, PMID 24549054, PMID 7772607, PMID 14702039, PMID 17974005